Pathway: Metabolic pathways - Macrococcus sp. IME1552 (part 4 of 5)
KEGG pathway macr01100
Organism: Macrococcus sp. IME1552 (Prokaryotes > Bacteria > Bacilli > Macrococcus)
Genes are placed on KEGG's reference pathway by orthology. The organism may not use every step.

[Further reactions]
- Fe-coproporphyrin III <=> Heme. Fe-coproporphyrin III + 2 S-Adenosyl-L-methionine <=> Heme + 2 CO2 + 2 5'-Deoxyadenosine + 2 L-Methionine (R12002, EC 1.3.98.6). Catalysed by AdoMet-dependent heme synthase: BHM04_00580.
- L-Glutamate 5-semialdehyde <=> L-Glutamate. L-Glutamate 5-semialdehyde + NADP+ + H2O <=> L-Glutamate + NADPH + H+ (R13148, EC 1.2.1.88). Catalysed by 1-pyrroline-5-carboxylate dehydrogenase: BHM04_06600.
- Nitrate <=> Nitrite. Nitrate + Hydroquinone <=> Nitrite + Quinone + H2O (R09497, EC 1.7.5.1). Catalysed by nitrate reductase / nitrite oxidoreductase, alpha subunit: BHM04_09575; nitrate reductase / nitrite oxidoreductase, beta subunit: BHM04_09570; nitrate reductase gamma subunit: BHM04_09560.
- D-Ribose 5-phosphate <=> 5-Phospho-alpha-D-ribose 1-diphosphate. ATP + D-Ribose 5-phosphate <=> AMP + 5-Phospho-alpha-D-ribose 1-diphosphate (R01049, EC 2.7.6.1). Catalysed by ribose-phosphate pyrophosphokinase: BHM04_11080.
- D-Ribose 5-phosphate + D-Glyceraldehyde 3-phosphate + L-Glutamine <=> Pyridoxal phosphate. D-Ribose 5-phosphate + D-Glyceraldehyde 3-phosphate + L-Glutamine <=> Pyridoxal phosphate + L-Glutamate + 3 H2O + Orthophosphate (R10089, EC 4.3.3.6). Catalysed by pyridoxal 5'-phosphate synthase pdxS subunit: BHM04_11245; pyridoxal 5'-phosphate synthase pdxT subunit: BHM04_11250.
- 2-Oxoadipate <=> Glutaryl-CoA. 2-Oxoadipate + CoA + NAD+ <=> Glutaryl-CoA + CO2 + NADH + H+ (R01933, EC 1.2.1.-). Catalysed by dihydrolipoyl dehydrogenase: BHM04_05905, BHM04_08495; 2-oxoglutarate dehydrogenase E2 component (dihydrolipoamide succinyltransferase): BHM04_03810.
- Malonyl-[acyl-carrier protein] + Hexadecanoyl-[acp] <=> 3-Oxostearoyl-[acp]. Hexadecanoyl-[acp] + Malonyl-[acyl-carrier protein] <=> 3-Oxostearoyl-[acp] + Acyl-carrier protein + CO2 (R07762, EC 2.3.1.179). Catalysed by 3-oxoacyl-[acyl-carrier-protein] synthase II: BHM04_06440.
- 3-Oxostearoyl-[acp] <=> (3R)-3-Hydroxyoctadecanoyl-[acyl-carrier protein]. 3-Oxostearoyl-[acp] + NADPH + H+ <=> (3R)-3-Hydroxyoctadecanoyl-[acyl-carrier protein] + NADP+ (R07763, EC 1.1.1.100). Catalysed by 3-oxoacyl-[acyl-carrier protein] reductase: BHM04_04755, BHM04_05130, BHM04_05420, BHM04_05505, BHM04_07565, BHM04_10335.
- (3R)-3-Hydroxyoctadecanoyl-[acyl-carrier protein] <=> (2E)-Octadecenoyl-[acp]. (3R)-3-Hydroxyoctadecanoyl-[acyl-carrier protein] <=> (2E)-Octadecenoyl-[acp] + H2O (R07764, EC 2.3.1.-, 4.2.1.-). Catalysed by 3-hydroxyacyl-[acyl-carrier-protein] dehydratase: BHM04_12175.
- (2E)-Octadecenoyl-[acp] <=> Octadecanoyl-[acyl-carrier protein]. (2E)-Octadecenoyl-[acp] + NADH + H+ <=> Octadecanoyl-[acyl-carrier protein] + NAD+ (R07765, EC 1.3.1.9). Catalysed by enoyl-[acyl-carrier protein] reductase I: BHM04_06325.
- Octanoic acid <=> [Lipoyl-carrier protein E2]-N6-octanoyl-L-lysine. ATP + Octanoic acid + Lipoyl-carrier protein E2 <=> [Lipoyl-carrier protein E2]-N6-octanoyl-L-lysine + AMP + Diphosphate (R12429, EC 6.3.1.20). Catalysed by lipoate---protein ligase: BHM04_01130.
- Retinol <=> Retinal. Retinol + NAD+ <=> Retinal + NADH + H+ (R02124, EC 1.1.1.1). Catalysed by S-(hydroxymethyl)glutathione dehydrogenase / alcohol dehydrogenase: BHM04_10210; alcohol dehydrogenase, propanol-preferring: BHM04_07700.
- CoA <=> Acyl-carrier protein. CoA + Apo-[acyl-carrier protein] <=> Adenosine 3',5'-bisphosphate + Acyl-carrier protein (R01625, EC 2.7.8.7). Catalysed by holo-[acyl-carrier protein] synthase: BHM04_12270.
- Acetoacetyl-CoA <=> (S)-3-Hydroxybutanoyl-CoA. (S)-3-Hydroxybutanoyl-CoA + NADP+ <=> Acetoacetyl-CoA + NADPH + H+ (R01976, EC 1.1.1.157). Catalysed by 3-hydroxybutyryl-CoA dehydrogenase: BHM04_08050.
- Propanoyl-CoA <=> Propanoyl phosphate. Propanoyl-CoA + Orthophosphate <=> Propanoyl phosphate + CoA (R00921, EC 2.3.1.8). Catalysed by phosphate acetyltransferase: BHM04_11560.
- L-Glutamate <=> L-Glutamine. L-Glutamine + H2O <=> L-Glutamate + Ammonia (R00256, EC 3.5.1.2, 6.3.5.5). Catalysed by carbamoyl-phosphate synthase large subunit: BHM04_05575; carbamoyl-phosphate synthase small subunit: BHM04_05580; phosphoribosylformylglycinamidine synthase subunit PurQ / glutaminase: BHM04_06035.
- 2-Oxoglutaramate <=> 2-Oxoglutarate. 2-Oxoglutaramate + H2O <=> 2-Oxoglutarate + Ammonia (R00269, EC 3.5.1.3). Catalysed by omega-amidase: BHM04_00365.
- L-Glutamate <=> D-Glutamate (R00260, EC 5.1.1.3). Catalysed by glutamate racemase: BHM04_02350.
- L-Glutamate <=> (S)-1-Pyrroline-5-carboxylate. (S)-1-Pyrroline-5-carboxylate + NAD+ + 2 H2O <=> L-Glutamate + NADH + H+ (R00707, EC 1.2.1.88). Catalysed by 1-pyrroline-5-carboxylate dehydrogenase: BHM04_06600.
- 2-Oxoglutarate <=> L-Glutamate. L-Glutamate + NAD+ + H2O <=> 2-Oxoglutarate + Ammonia + NADH + H+ (R00243, EC 1.4.1.2). Catalysed by glutamate dehydrogenase: BHM04_06590.
- (4R)-4-Hydroxy-2-oxoglutarate <=> L-erythro-4-Hydroxyglutamate. L-erythro-4-Hydroxyglutamate + 2-Oxoglutarate <=> (4R)-4-Hydroxy-2-oxoglutarate + L-Glutamate (R05052, EC 2.6.1.1). Catalysed by aspartate aminotransferase: BHM04_03595.
- L-erythro-4-Hydroxyglutamate <=> L-1-Pyrroline-3-hydroxy-5-carboxylate. L-1-Pyrroline-3-hydroxy-5-carboxylate + NAD+ + 2 H2O <=> L-erythro-4-Hydroxyglutamate + NADH + H+ (R04444, EC 1.2.1.88). Catalysed by 1-pyrroline-5-carboxylate dehydrogenase: BHM04_06600.
- L-erythro-4-Hydroxyglutamate <=> L-1-Pyrroline-3-hydroxy-5-carboxylate. L-1-Pyrroline-3-hydroxy-5-carboxylate + NADP+ + 2 H2O <=> L-erythro-4-Hydroxyglutamate + NADPH + H+ (R04445, EC 1.2.1.88). Catalysed by 1-pyrroline-5-carboxylate dehydrogenase: BHM04_06600.
- L-erythro-4-Hydroxyglutamate <=> L-4-Hydroxyglutamate semialdehyde. L-erythro-4-Hydroxyglutamate + NADH + H+ <=> L-4-Hydroxyglutamate semialdehyde + NAD+ + H2O (R05051, EC 1.2.1.88). Catalysed by 1-pyrroline-5-carboxylate dehydrogenase: BHM04_06600.
- (4R)-4-Hydroxy-2-oxoglutarate <=> L-erythro-4-Hydroxyglutamate. D-Aspartate + (4R)-4-Hydroxy-2-oxoglutarate <=> Oxaloacetate + L-erythro-4-Hydroxyglutamate (R05053, EC 2.6.1.21). Catalysed by D-alanine transaminase: BHM04_01730.
- Glyoxylate <=> Glycolate. Glycolate + Acceptor <=> Glyoxylate + Reduced acceptor (R00476, EC 1.1.99.14). Catalysed by glycolate dehydrogenase FAD-linked subunit: BHM04_01345; glycolate dehydrogenase iron-sulfur subunit: BHM04_01350.
- Pyridoxine <=> Pyridoxine phosphate. ATP + Pyridoxine <=> ADP + Pyridoxine phosphate (R01909, EC 2.7.1.35). Catalysed by pyridoxine kinase: BHM04_11505.
- Glycine <=> L-2-Amino-3-oxobutanoic acid. Acetyl-CoA + Glycine <=> CoA + L-2-Amino-3-oxobutanoic acid (R00371, EC 2.3.1.29). Catalysed by glycine C-acetyltransferase: BHM04_11440.
- Glycine <=> L-Threonine. L-Threonine <=> Glycine + Acetaldehyde (R00751, EC 4.1.2.48). Catalysed by threonine aldolase: BHM04_08730.
- Acetate <=> Acetyl adenylate. ATP + Acetate <=> Diphosphate + Acetyl adenylate (R00316, EC 6.2.1.1). Catalysed by acetyl-CoA synthetase: BHM04_01840.
- Acetyl adenylate <=> Acetyl-CoA. Acetyl adenylate + CoA <=> AMP + Acetyl-CoA (R00236, EC 6.2.1.1). Catalysed by acetyl-CoA synthetase: BHM04_01840.
- Acetaldehyde <=> Acetate. Acetaldehyde + NAD+ + H2O <=> Acetate + NADH + H+ (R00710, EC 1.2.1.3). Catalysed by aldehyde dehydrogenase (NAD+): BHM04_07695.
- Pyruvate <=> Acetyl phosphate. Pyruvate + Orthophosphate + Oxygen <=> Acetyl phosphate + Hydrogen peroxide + CO2 (R00207, EC 1.2.3.3). Catalysed by pyruvate oxidase: BHM04_10070.
- Acetyl phosphate <=> Acetate. Acetyl phosphate + H2O <=> Acetate + Orthophosphate (R00317, EC 3.6.1.7). Catalysed by acylphosphatase: BHM04_03850.
- Pyruvate <=> Acetyl-CoA. Acetyl-CoA + Formate <=> CoA + Pyruvate (R00212, EC 2.3.1.54). Catalysed by formate C-acetyltransferase: BHM04_07430.
- Pyruvate <=> (S)-Lactate. (S)-Lactate + NAD+ <=> Pyruvate + NADH + H+ (R00703, EC 1.1.1.27). Catalysed by L-lactate dehydrogenase: BHM04_09430.
- Pyruvate <=> (R)-Lactate. (R)-Lactate + NAD+ <=> Pyruvate + NADH + H+ (R00704, EC 1.1.1.28). Catalysed by D-lactate dehydrogenase: BHM04_09620.
- Pyruvate <=> L-Cysteine. L-Cysteine + H2O <=> Hydrogen sulfide + Pyruvate + Ammonia (R00782, EC 4.4.1.1, 4.4.1.13). Catalysed by cysteine-S-conjugate beta-lyase: BHM04_01745; cystathionine gamma-lyase / homocysteine desulfhydrase: BHM04_11955.
- L-Cystine <=> Thiocysteine. L-Cystine + H2O <=> Pyruvate + Ammonia + Thiocysteine (R02408, EC 4.4.1.1, 4.4.1.13). Catalysed by cysteine-S-conjugate beta-lyase: BHM04_01745; cystathionine gamma-lyase / homocysteine desulfhydrase: BHM04_11955.
- L-Cysteate <=> 3-Sulfopyruvate. L-Cysteate + 2-Oxoglutarate <=> 3-Sulfopyruvate + L-Glutamate (R02433, EC 2.6.1.1). Catalysed by aspartate aminotransferase: BHM04_03595.
- Pyruvate <=> D-Alanine. D-Alanine + 2-Oxoglutarate <=> Pyruvate + D-Glutamate (R01148, EC 2.6.1.21). Catalysed by D-alanine transaminase: BHM04_01730.
- D-Alanine <=> D-Alanyl-D-alanine. ATP + 2 D-Alanine <=> ADP + Orthophosphate + D-Alanyl-D-alanine (R01150, EC 6.3.2.4). Catalysed by D-alanine-D-alanine ligase: BHM04_12240.
- Pyruvate <=> D-Alanine. D-Amino acid + Pyruvate <=> 2-Oxo acid + D-Alanine (R01344, EC 2.6.1.21). Catalysed by D-alanine transaminase: BHM04_01730.
- Pyruvate <=> Mercaptopyruvate. Mercaptopyruvate + Thioredoxin <=> Hydrogen sulfide + Pyruvate + Thioredoxin disulfide (R03105, EC 2.8.1.2). Catalysed by thiosulfate/3-mercaptopyruvate sulfurtransferase: BHM04_03675.
- 3-Sulfinylpyruvate <=> 3-Sulfino-L-alanine. 3-Sulfino-L-alanine + 2-Oxoglutarate <=> 3-Sulfinylpyruvate + L-Glutamate (R02619, EC 2.6.1.1). Catalysed by aspartate aminotransferase: BHM04_03595.
- L-Cysteine + [Enzyme]-cysteine <=> [Enzyme]-S-sulfanylcysteine. [Enzyme]-cysteine + L-Cysteine <=> [Enzyme]-S-sulfanylcysteine + L-Alanine (R07460, EC 2.8.1.7). Catalysed by cysteine desulfurase: BHM04_01930, BHM04_02645, BHM04_08465.
- Mercaptopyruvate <=> L-Cysteine. L-Cysteine + 2-Oxoglutarate <=> Mercaptopyruvate + Glutamate (R00896, EC 2.6.1.1). Catalysed by aspartate aminotransferase: BHM04_03595.
- Phosphoenolpyruvate <=> Pyruvate. Nucleoside triphosphate + Pyruvate <=> NDP + Phosphoenolpyruvate (R02320, EC 2.7.1.40). Catalysed by pyruvate kinase: BHM04_02045.
- Oxaloacetate <=> L-Aspartate. L-Aspartate + H2O + Oxygen <=> Oxaloacetate + Ammonia + Hydrogen peroxide (R00357, EC 1.4.3.16). Catalysed by L-aspartate oxidase: BHM04_08460.
- Glyoxylate <=> Glycolate. Glycolate + NAD+ <=> Glyoxylate + NADH + H+ (R00717, EC 1.1.1.26). Catalysed by glyoxylate reductase: BHM04_06725.
- 2-Oxoglutarate <=> Succinyl-CoA. 2-Oxoglutarate + CoA + NAD+ <=> Succinyl-CoA + CO2 + NADH + H+ (R08549, EC 1.2.1.105). Catalysed by 2-oxoglutarate dehydrogenase E1 component: BHM04_03805; dihydrolipoyl dehydrogenase: BHM04_05905, BHM04_08495; 2-oxoglutarate dehydrogenase E2 component (dihydrolipoamide succinyltransferase): BHM04_03810.
- D-Glutamate <=> D-Glutamine. D-Glutamine + H2O <=> D-Glutamate + Ammonia (R01579, EC 3.5.1.2). Catalysed by phosphoribosylformylglycinamidine synthase subunit PurQ / glutaminase: BHM04_06035.
- 2-Hydroxy-6-oxoocta-2,4,7-trienoate <=> 3-Vinylcatechol. 3-Vinylcatechol + Oxygen <=> 2-Hydroxy-6-oxoocta-2,4,7-trienoate (R05404, EC 1.13.11.2). Catalysed by catechol 2,3-dioxygenase: BHM04_00040.
- (S)-3-Hydroxyisobutyrate <=> (S)-Methylmalonate semialdehyde. (S)-3-Hydroxyisobutyrate + NAD+ <=> (S)-Methylmalonate semialdehyde + NADH + H+ (R05066, EC 1.1.1.31). Catalysed by 3-hydroxyisobutyrate dehydrogenase: BHM04_09340.
- (S)-Methylmalonate semialdehyde <=> Methylmalonate. (S)-Methylmalonate semialdehyde + NAD+ + H2O <=> Methylmalonate + NADH + H+ (R03869, EC 1.2.1.3). Catalysed by aldehyde dehydrogenase (NAD+): BHM04_07695.
- D-Phenylalanine <=> Phenylpyruvate. D-Phenylalanine + 2-Oxoglutarate <=> Phenylpyruvate + D-Glutamate (R01582, EC 2.6.1.21). Catalysed by D-alanine transaminase: BHM04_01730.
- Itaconate <=> Itaconyl-CoA. ATP + Itaconate + CoA <=> ADP + Orthophosphate + Itaconyl-CoA (R02404, EC 6.2.1.5). Catalysed by succinyl-CoA synthetase alpha subunit: BHM04_05025; succinyl-CoA synthetase beta subunit: BHM04_05030.
- Glycerone phosphate <=> Methylglyoxal. Glycerone phosphate <=> Methylglyoxal + Orthophosphate (R01016, EC 4.2.3.3). Catalysed by methylglyoxal synthase: BHM04_03570.
- GTP <=> Guanosine 3'-diphosphate 5'-triphosphate. ATP + GTP <=> AMP + Guanosine 3'-diphosphate 5'-triphosphate (R00429, EC 2.7.6.5). Catalysed by GTP diphosphokinase / guanosine-3',5'-bis(diphosphate) 3'-diphosphatase: BHM04_02585; GTP pyrophosphokinase: BHM04_06350, BHM04_07480.
- Guanosine 3'-diphosphate 5'-triphosphate <=> Guanosine 3',5'-bis(diphosphate). Guanosine 3'-diphosphate 5'-triphosphate + H2O <=> Guanosine 3',5'-bis(diphosphate) + Orthophosphate (R03409, EC 3.6.1.11, 3.6.1.40). Catalysed by exopolyphosphatase / guanosine-5'-triphosphate,3'-diphosphate pyrophosphatase: BHM04_00980.
- Guanosine 3',5'-bis(diphosphate) <=> GDP. Guanosine 3',5'-bis(diphosphate) + H2O <=> GDP + Diphosphate (R00336, EC 3.1.7.2). Catalysed by GTP diphosphokinase / guanosine-3',5'-bis(diphosphate) 3'-diphosphatase: BHM04_02585.
- GDP <=> GTP. GTP + Pyruvate <=> GDP + Phosphoenolpyruvate (R00430, EC 2.7.1.40). Catalysed by pyruvate kinase: BHM04_02045.
- Guanine <=> GMP. GMP + Diphosphate <=> Guanine + 5-Phospho-alpha-D-ribose 1-diphosphate (R01229, EC 2.4.2.22, 2.4.2.8). Catalysed by hypoxanthine phosphoribosyltransferase: BHM04_11130; xanthine phosphoribosyltransferase: BHM04_10870.
- Xanthine <=> Xanthosine 5'-phosphate. Xanthosine 5'-phosphate + Diphosphate <=> Xanthine + 5-Phospho-alpha-D-ribose 1-diphosphate (R02142, EC 2.4.2.22, 2.4.2.8). Catalysed by hypoxanthine phosphoribosyltransferase: BHM04_11130; xanthine phosphoribosyltransferase: BHM04_10870.
- Xanthosine 5'-phosphate <=> Xanthosine. Xanthosine 5'-phosphate + H2O <=> Xanthosine + Orthophosphate (R02719, EC 3.1.3.5). Catalysed by 5'-nucleotidase: BHM04_06755.
- Xanthosine <=> Xanthine. Xanthosine + Orthophosphate <=> Xanthine + alpha-D-Ribose 1-phosphate (R02297, EC 2.4.2.1). Catalysed by purine-nucleoside phosphorylase: BHM04_09630.
- dGTP <=> dGMP. dGTP + H2O <=> dGMP + Diphosphate (R01855, EC 3.6.1.-). Catalysed by XTP/dITP diphosphohydrolase: BHM04_02355.
- Deoxyguanosine <=> dGMP. ATP + Deoxyguanosine <=> ADP + dGMP (R01967, EC 2.7.1.113). Catalysed by deoxyguanosine kinase: BHM04_11470.
- Deoxyguanosine <=> dGMP. dGMP + H2O <=> Deoxyguanosine + Orthophosphate (R01968, EC 3.1.3.5). Catalysed by 5'-nucleotidase: BHM04_06755.
- Deoxyguanosine <=> Guanine. Deoxyguanosine + Orthophosphate <=> Guanine + 2-Deoxy-D-ribose 1-phosphate (R01969, EC 2.4.2.1). Catalysed by purine-nucleoside phosphorylase: BHM04_09630.
- GTP <=> dGTP. GTP + Formate <=> dGTP + CO2 + H2O (R11633, EC 1.1.98.6). Catalysed by ribonucleoside-triphosphate reductase (formate): BHM04_11715.
- Dihydrofolate <=> Folate. Dihydrofolate + NAD+ <=> Folate + NADH + H+ (R02235, EC 1.5.1.3). Catalysed by dihydrofolate reductase: BHM04_03735.
- Folate <=> Tetrahydrofolate. Tetrahydrofolate + 2 NAD+ <=> Folate + 2 NADH + 2 H+ (R00937, EC 1.5.1.3). Catalysed by dihydrofolate reductase: BHM04_03735.
- Folinic acid <=> 5,10-Methenyltetrahydrofolate. ATP + Folinic acid + H+ <=> ADP + Orthophosphate + 5,10-Methenyltetrahydrofolate (R02301, EC 6.3.3.2). Catalysed by 5-formyltetrahydrofolate cyclo-ligase: BHM04_03025.
- Tetrahydrofolate <=> 10-Formyltetrahydrofolate. L-Methionyl-tRNA + 10-Formyltetrahydrofolate <=> Tetrahydrofolate + N-Formylmethionyl-tRNA (R03940, EC 2.1.2.9). Catalysed by methionyl-tRNA formyltransferase: BHM04_05265, BHM04_11810.
- Tetrahydrofolate <=> 5,10-Methenyltetrahydrofolate. 5'-Phosphoribosylglycinamide + 5,10-Methenyltetrahydrofolate + H2O <=> 5'-Phosphoribosyl-N-formylglycinamide + Tetrahydrofolate (R04326, EC 2.1.2.2). Catalysed by phosphoribosylglycinamide formyltransferase 1: BHM04_06015.
- Folate <=> Tetrahydrofolate. Tetrahydrofolate + 2 NADP+ <=> Folate + 2 NADPH + 2 H+ (R00940, EC 1.5.1.3). Catalysed by dihydrofolate reductase: BHM04_03735.
- Dihydrofolate <=> Folate. Dihydrofolate + NADP+ <=> Folate + NADPH + H+ (R02236, EC 1.5.1.3). Catalysed by dihydrofolate reductase: BHM04_03735.
- Thiosulfate <=> Sulfite. Thiosulfate + Cyanide ion <=> Sulfite + Thiocyanate (R01931, EC 2.8.1.1). Catalysed by thiosulfate/3-mercaptopyruvate sulfurtransferase: BHM04_03675.
- Adenosine <=> Adenine. Adenosine + Orthophosphate <=> Adenine + alpha-D-Ribose 1-phosphate (R01561, EC 2.4.2.1). Catalysed by purine-nucleoside phosphorylase: BHM04_09630; purine-nucleoside/S-methyl-5'-thioadenosine phosphorylase / adenosine deaminase: BHM04_05645.
- AMP <=> Adenine. AMP + Diphosphate <=> Adenine + 5-Phospho-alpha-D-ribose 1-diphosphate (R00190, EC 2.4.2.7). Catalysed by adenine phosphoribosyltransferase: BHM04_02580.
- dATP <=> dADP. dATP + Pyruvate <=> dADP + Phosphoenolpyruvate (R01138, EC 2.7.1.40). Catalysed by pyruvate kinase: BHM04_02045.
- dADP <=> dAMP. ATP + dAMP <=> ADP + dADP (R01547, EC 2.7.4.3). Catalysed by adenylate kinase: BHM04_09120.
- dAMP <=> Deoxyadenosine. dAMP + H2O <=> Deoxyadenosine + Orthophosphate (R02088, EC 3.1.3.5). Catalysed by 5'-nucleotidase: BHM04_06755.
- Deoxyadenosine <=> Adenine. Deoxyadenosine + Orthophosphate <=> Adenine + 2-Deoxy-D-ribose 1-phosphate (R02557, EC 2.4.2.1). Catalysed by purine-nucleoside phosphorylase: BHM04_09630.
- dAMP <=> Deoxyadenosine. ATP + Deoxyadenosine <=> ADP + dAMP (R02089, EC 2.7.1.76). Catalysed by deoxyadenosine/deoxycytidine kinase: BHM04_11465.
- ATP <=> dATP. ATP + Formate <=> dATP + CO2 + H2O (R11634, EC 1.1.98.6). Catalysed by ribonucleoside-triphosphate reductase (formate): BHM04_11715.
- L-Methionine <=> L-Methionine S-oxide. L-Methionine + Thioredoxin disulfide + H2O <=> L-Methionine S-oxide + Thioredoxin (R02025, EC 1.8.4.14). Catalysed by L-methionine (R)-S-oxide reductase: BHM04_01920.
- 1-(5'-Phosphoribosyl)-5-amino-4-imidazolecarboxamide <=> 5-Amino-4-imidazolecarboxyamide. 1-(5'-Phosphoribosyl)-5-amino-4-imidazolecarboxamide + Diphosphate <=> 5-Amino-4-imidazolecarboxyamide + 5-Phospho-alpha-D-ribose 1-diphosphate (R04378, EC 2.4.2.7). Catalysed by adenine phosphoribosyltransferase: BHM04_02580.
- Hypoxanthine <=> Deoxyinosine. Deoxyinosine + Orthophosphate <=> Hypoxanthine + 2-Deoxy-D-ribose 1-phosphate (R02748, EC 2.4.2.1). Catalysed by purine-nucleoside phosphorylase: BHM04_09630.
- IMP <=> Hypoxanthine. IMP + Diphosphate <=> Hypoxanthine + 5-Phospho-alpha-D-ribose 1-diphosphate (R01132, EC 2.4.2.8). Catalysed by hypoxanthine phosphoribosyltransferase: BHM04_11130.
- IMP <=> GMP. IMP + Ammonia + NADP+ <=> GMP + NADPH + H+ (R01134, EC 1.7.1.7). Catalysed by GMP reductase: BHM04_04440.
- Dimethylallyl diphosphate <=> tRNA containing 6-isopentenyladenosine. Dimethylallyl diphosphate + tRNA adenine <=> Diphosphate + tRNA containing 6-isopentenyladenosine (R01122, EC 2.5.1.75). Catalysed by tRNA dimethylallyltransferase: BHM04_04575.
- 3-Methyl-2-oxobutanoic acid <=> L-Valine. L-Valine + H2O + NAD+ <=> 3-Methyl-2-oxobutanoic acid + Ammonia + NADH + H+ (R01434, EC 1.4.1.9). Catalysed by leucine dehydrogenase: BHM04_03210.
- 2-Oxobutanoate <=> Propanoyl-CoA. 2-Oxobutanoate + CoA <=> Propanoyl-CoA + Formate (R06987, EC 2.3.1.54). Catalysed by formate C-acetyltransferase: BHM04_07430.
- (S)-3-Methyl-2-oxopentanoic acid <=> L-Isoleucine. L-Isoleucine + NAD+ + H2O <=> (S)-3-Methyl-2-oxopentanoic acid + Ammonia + NADH + H+ (R02196, EC 1.4.1.9). Catalysed by leucine dehydrogenase: BHM04_03210.
- D-Fructose <=> D-Fructose 6-phosphate. ATP + D-Fructose <=> ADP + D-Fructose 6-phosphate (R00760, EC 2.7.1.4). Catalysed by fructokinase: BHM04_00025.
- D-Fructose 1-phosphate <=> Glycerone phosphate. D-Fructose 1-phosphate <=> Glycerone phosphate + D-Glyceraldehyde (R02568, EC 4.1.2.13). Catalysed by fructose-bisphosphate aldolase, class II: BHM04_12035.
- D-Fructose 1-phosphate <=> D-Fructose 1,6-bisphosphate. ATP + D-Fructose 1-phosphate <=> ADP + D-Fructose 1,6-bisphosphate (R13203, EC 2.7.1.56). Catalysed by 1-phosphofructokinase: BHM04_07310.
- D-Fructose <=> D-Fructose 1-phosphate. Protein N(pi)-phospho-L-histidine + D-Fructose <=> Protein histidine + D-Fructose 1-phosphate (R03232, EC 2.7.1.202). Catalysed by fructose PTS system EIIBC or EIIC component: BHM04_07305.
- alpha-D-Glucose <=> beta-D-Glucose (R01602, EC 5.1.3.3). Catalysed by aldose 1-epimerase: BHM04_08035, BHM04_08075.
- beta-D-Glucose <=> beta-D-Glucose 6-phosphate. ATP + beta-D-Glucose <=> ADP + beta-D-Glucose 6-phosphate (R01600, EC 2.7.1.2). Catalysed by glucokinase: BHM04_03040.
- alpha-D-Glucose 6-phosphate <=> alpha-D-Glucose. Protein N(pi)-phospho-L-histidine + D-Glucose <=> Protein histidine + alpha-D-Glucose 6-phosphate (R02738, EC 2.7.1.199). Catalysed by sugar PTS system EIIA component: BHM04_03765; glucose PTS system EIICBA or EIICB component: BHM04_04285.
- CMP <=> Cytidine. CMP + H2O <=> Cytidine + Orthophosphate (R00511, EC 3.1.3.5). Catalysed by 5'-nucleotidase: BHM04_06755.
- Cytidine <=> Uridine. Cytidine + H2O <=> Uridine + Ammonia (R01878, EC 3.5.4.5). Catalysed by cytidine deaminase: BHM04_02885, BHM04_10455.
- Cytidine <=> Cytosine. Cytidine + Orthophosphate <=> Cytosine + alpha-D-Ribose 1-phosphate (R02296, EC 2.4.2.2). Catalysed by pyrimidine-nucleoside phosphorylase: deoA.
- CMP <=> Cytidine. ATP + Cytidine <=> ADP + CMP (R00513, EC 2.7.1.48). Catalysed by uridine kinase: BHM04_02705, BHM04_05480.
- CMP <=> Cytidine. UTP + Cytidine <=> UDP + CMP (R00516). Catalysed by uridine kinase: BHM04_02705, BHM04_05480.
- CMP <=> Cytidine. GTP + Cytidine <=> GDP + CMP (R00517, EC 2.7.1.48). Catalysed by uridine kinase: BHM04_02705, BHM04_05480.
- CMP <=> Cytidine. dATP + Cytidine <=> dADP + CMP (R01548). Catalysed by uridine kinase: BHM04_02705, BHM04_05480.
- CMP <=> Cytidine. dGTP + Cytidine <=> dGDP + CMP (R02091). Catalysed by uridine kinase: BHM04_02705, BHM04_05480.
- CMP <=> Cytidine. dCTP + Cytidine <=> dCDP + CMP (R02371). Catalysed by uridine kinase: BHM04_02705, BHM04_05480.
- CMP <=> Cytidine. dUTP + Cytidine <=> dUDP + CMP (R02372). Catalysed by uridine kinase: BHM04_02705, BHM04_05480.
- CDP <=> CMP. ATP + CMP <=> ADP + CDP (R00512, EC 2.7.4.25). Catalysed by CMP/dCMP kinase: BHM04_03450.
- dUDP <=> dUMP. ATP + dUMP <=> ADP + dUDP (R02098, EC 2.7.4.9). Catalysed by dTMP kinase: BHM04_10985.
- dUMP <=> dCMP. dCMP + H2O <=> dUMP + Ammonia (R01663, EC 3.5.4.12). Catalysed by dCMP deaminase: BHM04_02780.
- dUTP <=> UTP. UTP + Formate <=> dUTP + CO2 + H2O (R11635, EC 1.1.98.6). Catalysed by ribonucleoside-triphosphate reductase (formate): BHM04_11715.
- CTP <=> dCTP. CTP + Formate <=> dCTP + CO2 + H2O (R11636, EC 1.1.98.6). Catalysed by ribonucleoside-triphosphate reductase (formate): BHM04_11715.
- D-Lysine <=> 6-Amino-2-oxohexanoate. D-Lysine + 2-Oxo acid <=> 6-Amino-2-oxohexanoate + D-Amino acid (R02851, EC 2.6.1.21). Catalysed by D-alanine transaminase: BHM04_01730.
- L-Serine <=> Dehydroalanine. L-Serine <=> Dehydroalanine + H2O (R00590, EC 4.3.1.17). Catalysed by L-serine dehydratase: BHM04_05160, BHM04_05165.
- L-Serine <=> 5,10-Methylenetetrahydromethanopterin. L-Serine + 5,6,7,8-Tetrahydromethanopterin <=> 5,10-Methylenetetrahydromethanopterin + Glycine + H2O (R09099, EC 2.1.2.1). Catalysed by glycine hydroxymethyltransferase: BHM04_12100.
- Chitobiose <=> N-Acetyl-D-glucosamine. Chitobiose + H2O <=> 2 N-Acetyl-D-glucosamine (R00022, EC 3.2.1.52). Catalysed by beta-N-acetylhexosaminidase: BHM04_02490.
- Uroporphyrinogen I <=> Coproporphyrinogen I. Uroporphyrinogen I <=> Coproporphyrinogen I + 4 CO2 (R04972, EC 4.1.1.37). Catalysed by uroporphyrinogen decarboxylase: BHM04_01115.
- Heme <=> Heme O. Heme + H2O + trans,trans-Farnesyl diphosphate <=> Heme O + Diphosphate (R07411, EC 2.5.1.141). Catalysed by heme o synthase: BHM04_05810.
- Heme O <=> Heme A. Heme O + H2O + 2 Acceptor <=> Heme A + 2 Reduced acceptor (R07412, EC 1.17.99.9). Catalysed by heme a synthase: BHM04_05815.
- Hydroxyproline <=> L-1-Pyrroline-3-hydroxy-5-carboxylate. Hydroxyproline + NAD+ <=> L-1-Pyrroline-3-hydroxy-5-carboxylate + NADH + H+ (R03291, EC 1.5.1.2). Catalysed by pyrroline-5-carboxylate reductase: BHM04_03330, BHM04_09345.
- Hydroxyproline <=> L-1-Pyrroline-3-hydroxy-5-carboxylate. Hydroxyproline + NADP+ <=> L-1-Pyrroline-3-hydroxy-5-carboxylate + NADPH + H+ (R03293, EC 1.5.1.2). Catalysed by pyrroline-5-carboxylate reductase: BHM04_03330, BHM04_09345.
- alpha-D-Ribose 1-phosphate <=> D-Ribose 5-phosphate (R01057, EC 5.4.2.2, 5.4.2.7). Catalysed by phosphoglucomutase: BHM04_05545; phosphopentomutase: BHM04_11930.
- UMP <=> Uridine. UMP + H2O <=> Uridine + Orthophosphate (R00963, EC 3.1.3.5). Catalysed by 5'-nucleotidase: BHM04_06755.
- UMP <=> Uracil. UMP + Diphosphate <=> Uracil + 5-Phospho-alpha-D-ribose 1-diphosphate (R00966, EC 2.4.2.9). Catalysed by uracil phosphoribosyltransferase: BHM04_12105; pyrimidine operon attenuation protein / uracil phosphoribosyltransferase: BHM04_05600.
- UMP <=> Uridine. UTP + Uridine <=> UDP + UMP (R00967). Catalysed by uridine kinase: BHM04_02705, BHM04_05480.
- UMP <=> Uridine. GTP + Uridine <=> GDP + UMP (R00968, EC 2.7.1.48). Catalysed by uridine kinase: BHM04_02705, BHM04_05480.
- UMP <=> Uridine. ITP + Uridine <=> IDP + UMP (R00970). Catalysed by uridine kinase: BHM04_02705, BHM04_05480.
- UMP <=> Uridine. dGTP + Uridine <=> dGDP + UMP (R01880). Catalysed by uridine kinase: BHM04_02705, BHM04_05480.
- UMP <=> Uridine. dTTP + Uridine <=> dTDP + UMP (R02097). Catalysed by uridine kinase: BHM04_02705, BHM04_05480.
- UMP <=> Uridine. dCTP + Uridine <=> dCDP + UMP (R02327). Catalysed by uridine kinase: BHM04_02705, BHM04_05480.
- UMP <=> Uridine. dUTP + Uridine <=> dUDP + UMP (R02332). Catalysed by uridine kinase: BHM04_02705, BHM04_05480.
- Thiamin diphosphate <=> Thiamin monophosphate. Thiamin diphosphate + H2O <=> Thiamin monophosphate + Orthophosphate (R00615, EC 3.6.1.-). Catalysed by ribosome biogenesis GTPase / thiamine phosphate phosphatase: BHM04_05210, BHM04_07450.
- Thiamin diphosphate <=> Thiamin triphosphate. Thiamin diphosphate + ADP <=> Thiamin triphosphate + AMP (R11319, EC 2.7.4.3). Catalysed by adenylate kinase: BHM04_09120.
- Inositol 1-phosphate <=> myo-Inositol. Inositol 1-phosphate + H2O <=> myo-Inositol + Orthophosphate (R01185, EC 3.1.3.25). Catalysed by myo-inositol-1(or 4)-monophosphatase: BHM04_05860.
- 2-Polyprenyl-6-methoxy-1,4-benzoquinone <=> 2-Polyprenyl-3-methyl-6-methoxy-1,4-benzoquinone. 2-Polyprenyl-6-methoxy-1,4-benzoquinone + S-Adenosyl-L-methionine <=> 2-Polyprenyl-3-methyl-6-methoxy-1,4-benzoquinone + S-Adenosyl-L-homocysteine (R08774). Catalysed by demethylmenaquinone methyltransferase / 2-methoxy-6-polyprenyl-1,4-benzoquinol methylase: BHM04_03490.
- Links Ubiquinol and Ubiquinone. 2 Ubiquinol + Oxygen + 4 H+ <=> 2 Ubiquinone + 2 H2O + 4 H+ (R11325, EC 7.1.1.7). Catalysed by cytochrome bd ubiquinol oxidase subunit I: BHM04_05965; cytochrome bd ubiquinol oxidase subunit II: BHM04_05960.
- L-Homocysteine <=> Hydrogen sulfide. L-Homocysteine + H2O <=> Hydrogen sulfide + Ammonia + 2-Oxobutanoate (R01283, EC 4.4.1.2). Catalysed by cystathionine gamma-lyase / homocysteine desulfhydrase: BHM04_11955.
- UDP-N-acetylmuramoyl-L-alanyl-gamma-D-glutamyl-meso-2,6-diaminopimelate <=> UDP-N-acetylmuramoyl-L-alanyl-D-glutamyl-6-carboxy-L-lysyl-D-alanyl-D-alanine. ATP + UDP-N-acetylmuramoyl-L-alanyl-gamma-D-glutamyl-meso-2,6-diaminopimelate + D-Alanyl-D-alanine <=> ADP + Orthophosphate + UDP-N-acetylmuramoyl-L-alanyl-D-glutamyl-6-carboxy-L-lysyl-D-alanyl-D-alanine (R04617, EC 6.3.2.10). Catalysed by UDP-N-acetylmuramoyl-tripeptide--D-alanyl-D-alanine ligase: BHM04_12245.
- UDP-N-acetylmuramoyl-L-alanyl-D-glutamyl-6-carboxy-L-lysyl-D-alanyl-D-alanine <=> Undecaprenyl-diphospho-N-acetylmuramoyl-L-alanyl-D-glutamyl-meso-2,6-diaminopimeloyl-D-alanyl-D-alanine. UDP-N-acetylmuramoyl-L-alanyl-D-glutamyl-6-carboxy-L-lysyl-D-alanyl-D-alanine + di-trans,poly-cis-Undecaprenyl phosphate <=> UMP + Undecaprenyl-diphospho-N-acetylmuramoyl-L-alanyl-D-glutamyl-meso-2,6-diaminopimeloyl-D-alanyl-D-alanine (R05630, EC 2.7.8.13). Catalysed by phospho-N-acetylmuramoyl-pentapeptide-transferase: BHM04_05670.
- Undecaprenyl-diphospho-N-acetylmuramoyl-L-alanyl-D-glutamyl-meso-2,6-diaminopimeloyl-D-alanyl-D-alanine <=> Undecaprenyl-diphospho-N-acetylmuramoyl-(N-acetylglucosamine)-L-alanyl-D-glutamyl-meso-2,6-diaminopimeloyl-D-alanyl-D-alanine. Undecaprenyl-diphospho-N-acetylmuramoyl-L-alanyl-D-glutamyl-meso-2,6-diaminopimeloyl-D-alanyl-D-alanine + UDP-N-acetyl-alpha-D-glucosamine <=> Undecaprenyl-diphospho-N-acetylmuramoyl-(N-acetylglucosamine)-L-alanyl-D-glutamyl-meso-2,6-diaminopimeloyl-D-alanyl-D-alanine + UDP (R05032, EC 2.4.1.227). Catalysed by UDP-N-acetylglucosamine--N-acetylmuramyl-(pentapeptide) pyrophosphoryl-undecaprenol N-acetylglucosamine transferase: BHM04_03780.
- Sucrose <=> D-Glucose + D-Fructose. Sucrose + H2O <=> D-Fructose + D-Glucose (R00801, EC 3.2.1.20, 3.2.1.26). Catalysed by alpha-glucosidase: BHM04_07895, BHM04_09390; beta-fructofuranosidase: BHM04_00020.
- alpha,alpha'-Trehalose 6-phosphate <=> D-Glucose. H2O + alpha,alpha'-Trehalose 6-phosphate <=> D-Glucose + D-Glucose 6-phosphate (R00837, EC 3.2.1.93). Catalysed by trehalose-6-phosphate hydrolase: BHM04_10925.
- D-Glucuronolactone <=> D-Glucarate. D-Glucuronolactone + NAD+ + 2 H2O <=> D-Glucarate + NADH + H+ (R02957, EC 1.2.1.3). Catalysed by aldehyde dehydrogenase (NAD+): BHM04_07695.
- Indole-3-acetaldehyde <=> Indole-3-acetate. Indole-3-acetaldehyde + NAD+ + H2O <=> Indole-3-acetate + NADH + H+ (R02678, EC 1.2.1.3). Catalysed by aldehyde dehydrogenase (NAD+): BHM04_07695.
- Formylanthranilate <=> Anthranilate. Formylanthranilate + H2O <=> Formate + Anthranilate (R00988, EC 3.5.1.9). Catalysed by arylformamidase: BHM04_00200.
- 3-Hydroxyanthranilate <=> Cinnavalininate. 2 3-Hydroxyanthranilate + 4 Oxygen <=> Cinnavalininate + 2 Superoxide + 2 Hydrogen peroxide + 2 H+ (R02670, EC 1.11.1.6). Catalysed by catalase: BHM04_04465, BHM04_10005.
- Nicotinate D-ribonucleotide <=> Nicotinate. Nicotinate D-ribonucleotide + Diphosphate + ADP + Orthophosphate <=> Nicotinate + 5-Phospho-alpha-D-ribose 1-diphosphate + ATP + H2O + H+ (R01724, EC 6.3.4.21). Catalysed by nicotinate phosphoribosyltransferase: BHM04_00415.
- Nicotinate D-ribonucleotide <=> Nicotinate D-ribonucleoside. Nicotinate D-ribonucleotide + H2O <=> Nicotinate D-ribonucleoside + Orthophosphate (R03346, EC 3.1.3.5). Catalysed by 5'-nucleotidase: BHM04_06755.
- Nicotinate D-ribonucleoside <=> Nicotinate. Nicotinate D-ribonucleoside + Orthophosphate <=> Nicotinate + alpha-D-Ribose 1-phosphate + H+ (R02295, EC 2.4.2.1). Catalysed by purine-nucleoside phosphorylase: BHM04_09630.
- NAD+ <=> NADP+. ATP + NAD+ <=> ADP + NADP+ (R00104, EC 2.7.1.23). Catalysed by NAD+ kinase: BHM04_06345.
- NAD+ <=> Nicotinamide. NAD+ + Histone N6-acetyl-L-lysine + H2O <=> Nicotinamide + Histone-L-lysine + O-Acetyl-ADP-ribose + H+ (R10633, EC 2.3.1.286). Catalysed by NAD-dependent protein deacetylase/lipoamidase: BHM04_02370.
- NAD+ <=> Nicotinamide. NAD+ + Protein N6-acetyl-L-lysine + H2O <=> Nicotinamide + Protein lysine + O-Acetyl-ADP-ribose + H+ (R10634, EC 2.3.1.286). Catalysed by NAD-dependent protein deacetylase/lipoamidase: BHM04_02370.
- dGDP <=> dGTP. dGTP + Pyruvate <=> dGDP + Phosphoenolpyruvate (R01858, EC 2.7.1.40). Catalysed by pyruvate kinase: BHM04_02045.
- dGDP <=> dGMP. ATP + dGMP <=> ADP + dGDP (R02090, EC 2.7.4.8). Catalysed by guanylate kinase: BHM04_05290.
- dCDP <=> dCMP. ATP + dCMP <=> ADP + dCDP (R01665, EC 2.7.4.25). Catalysed by CMP/dCMP kinase: BHM04_03450.
- 4-Methyl-2-oxopentanoate <=> L-Leucine. L-Leucine + H2O + NAD+ <=> 4-Methyl-2-oxopentanoate + Ammonia + NADH + H+ (R01088, EC 1.4.1.9). Catalysed by leucine dehydrogenase: BHM04_03210.
- L-Alanine <=> Pyruvate. L-Alanine + NAD+ + H2O <=> Pyruvate + Ammonia + NADH + H+ (R00396, EC 1.4.1.1). Catalysed by alanine dehydrogenase: BHM04_01985.
- L-Alanine <=> D-Alanine (R00401, EC 5.1.1.1). Catalysed by alanine racemase: BHM04_03870, BHM04_12275.
- 2,3-Dihydroxytoluene <=> 2-Hydroxy-6-keto-2,4-heptadienoate. 2,3-Dihydroxytoluene + Oxygen <=> 2-Hydroxy-6-keto-2,4-heptadienoate (R04089, EC 1.13.11.2). Catalysed by catechol 2,3-dioxygenase: BHM04_00040.
- Formate <=> CO2. Formate + NAD+ <=> H+ + CO2 + NADH (R00519, EC 1.17.1.9). Catalysed by formate dehydrogenase major subunit: BHM04_08930.
- N(omega)-Hydroxyarginine <=> Nitric oxide. 2 N(omega)-Hydroxyarginine + Reduced flavodoxin + 2 Oxygen <=> 2 L-Citrulline + 2 Nitric oxide + Oxidized flavodoxin + 2 H2O (R11713, EC 1.14.14.47). Catalysed by nitric-oxide synthase, bacterial: BHM04_00405.
- D-Arginine <=> 5-Guanidino-2-oxopentanoate. D-Arginine + 2-Oxo acid <=> 5-Guanidino-2-oxopentanoate + D-Amino acid (R02924, EC 2.6.1.21). Catalysed by D-alanine transaminase: BHM04_01730.
- L-Arginine <=> N(omega)-Hydroxyarginine. 2 L-Arginine + 2 Reduced flavodoxin + 2 Oxygen <=> 2 N(omega)-Hydroxyarginine + 2 Oxidized flavodoxin + 2 H2O (R11712, EC 1.14.14.47). Catalysed by nitric-oxide synthase, bacterial: BHM04_00405.
